De Novo Triacylglycerol Biosynthesis TG(22:1(13Z)/18:3(9Z,12Z,15Z)/24:1(15Z)) (PW138701)

Organism: Mus musculus
Category: Metabolic
Propagated by homology from PW024569

Description:
A triglyceride (TG, triacylglycerol, TAG, or triacylglyceride) is an ester derived from glycerol and three fatty acids. Triglycerides are the main constituents of body fat in humans and other animals, as well as vegetable fat. They are also present in the blood to enable the bidirectional transference of adipose fat and blood glucose from the liver, and are a major component of human skin oils. (Wikipedia) De novo biosynthesis of triglycerides is also known as the phosphatidic acid pathway, and it is mainly associated with the liver and adipose tissue. All membrane-localized enzymes are coloured dark green in the image. First, dihydroxyacetone phosphate (or glycerone phosphate) from glycolysis is used by the cytosolic enzyme glycerol-3-phosphate dehydrogenase [NAD(+)] to synthesize sn-glycerol 3-phosphate. Second, the mitochondrial outer membrane enzyme glycerol-3-phosphate acyltransferase esterifies an acyl-group to the sn-1 position of sn-glycerol 3-phosphate to form 1-acyl-sn-glycerol 3-phosphate (lysophosphatidic acid or LPA). The next three steps are localized to the endoplasmic reticulum membrane. The enzyme 1-acyl-sn-glycerol-3-phosphate acyltransferase converts LPA into phosphatidic acid (1,2-diacyl-sn-glycerol 3-phosphate) by esterifying an acyl-group to the sn-2 position of the glycerol backbone. Next, magnesium-dependent phosphatidate phosphatase catalyzes the conversion of phosphatidic acid into diacylglycerol. Last, the enzyme diacylglycerol O-acyltransferase synthesizes triacylglycerol from diacylglycerol and a fatty acyl-CoA.

Reactions among these elements:
1. Dihydroxyacetone phosphate + NADH => Glycerol 3-phosphate + NAD; catalyst: Glycerol-3-phosphate dehydrogenase [NAD(+)], cytoplasmic (Gpd1)
2. Erucoyl-CoA + Glycerol 3-phosphate => Coenzyme A + LysoPA(22:1(13Z)/0:0); catalyst: Glycerol-3-phosphate acyltransferase (Gpam)
3. LysoPA(22:1(13Z)/0:0) + α-Linolenoyl-CoA => Coenzyme A + PA(22:1(13Z)/18:3(9Z,12Z,15Z)); catalyst: 1-Acyl-sn-glycerol-3-phosphate acyltransferase
4. PA(22:1(13Z)/18:3(9Z,12Z,15Z)) + Water => DG(22:1(13Z)/18:3(9Z,12Z,15Z)/0:0) + Phosphate; catalyst: Phosphatidate phosphatase
5. DG(22:1(13Z)/18:3(9Z,12Z,15Z)/0:0) + Nervonoyl-CoA => TG(22:1(13Z)/18:3(9Z,12Z,15Z)/24:1(15Z)) + Coenzyme A; catalyst: Diacylglycerol O-acyltransferase

Proteins:
Glycerol-3-phosphate dehydrogenase [NAD(+)], cytoplasmic (Gpd1, P13707); Glycerol-3-phosphate dehydrogenase [NAD(+)], cytoplasmic (Gpd1, Q5DTS5); Glycerol-3-phosphate acyltransferase; 1-acyl-sn-glycerol-3-phosphate acyltransferase

Genes in the diagram:
Gpam, Agpat1, Lpin1, Dgat1

Metabolites:
Coenzyme A; DG(22:1(13Z)/18:3(9Z,12Z,15Z)/0:0); Dihydroxyacetone phosphate; Erucoyl-CoA; Glycerol 3-phosphate; Hydrogen Ion; LysoPA(22:1(13Z)/0:0); NAD; NADH; Nervonoyl-CoA; PA(22:1(13Z)/18:3(9Z,12Z,15Z)); Phosphate; TG(22:1(13Z)/18:3(9Z,12Z,15Z)/24:1(15Z)); Water; α-Linolenoyl-CoA